Organism: Mus musculus
Category: Metabolic

Summary:
A triglyceride (TG, triacylglycerol, TAG, or triacylglyceride) is an ester derived from glycerol and three fatty acids. Triglycerides are the main constituents of body fat in humans and other animals, as well as vegetable fat. They are also present in the blood to enable the bidirectional transference of adipose fat and blood glucose from the liver, and are a major component of human skin oils (Wikipedia). De novo biosynthesis of triglycerides is also known as the phosphatidic acid pathway, and it is mainly associated with the liver and adipose tissue. All membrane-localized enzymes are coloured dark green in the image. First, dihydroxyacetone phosphate (or glycerone phosphate) from glycolysis is used by the cytosolic enzyme glycerol-3-phosphate dehydrogenase [NAD(+)] to synthesize sn-glycerol 3-phosphate. Second, the mitochondrial outer membrane enzyme glycerol-3-phosphate acyltransferase esterifies an acyl-group to the sn-1 position of sn-glycerol 3-phosphate to form 1-acyl-sn-glycerol 3-phosphate (lysophosphatidic acid or LPA). The next three steps are localized to the endoplasmic reticulum membrane. The enzyme 1-acyl-sn-glycerol-3-phosphate acyltransferase converts LPA into phosphatidic acid (1,2-diacyl-sn-glycerol 3-phosphate) by esterifying an acyl-group to the sn-2 position of the glycerol backbone. Next, magnesium-dependent phosphatidate phosphatase catalyzes the conversion of phosphatidic acid into diacylglycerol. Last, the enzyme diacylglycerol O-acyltransferase synthesizes triacylglycerol from diacylglycerol and a fatty acyl-CoA.

Proteins:
Diacylglycerol O-acyltransferase 1 (Dgat1, Q9Z2A7); Glycerol-3-phosphate acyltransferase 1, mitochondrial (Gpam, Q61586); Phosphatidate phosphatase LPIN1 (Lpin1, Q91ZP3); 1-acyl-sn-glycerol-3-phosphate acyltransferase beta (Agpat2, Q8K3K7); Glycerol-3-phosphate dehydrogenase [NAD(+)], cytoplasmic (Gpd1, P13707)

Metabolites:
Coenzyme A; DG(18:0/20:3(5Z,8Z,11Z)/0:0); Dihydroxyacetone phosphate; Glycerol 3-phosphate; Hydrogen Ion; LPA(18:0/0:0); Meadoyl-CoA; NAD; NADH; PA(18:0/20:3(5Z,8Z,11Z)); Phosphate; Stearoyl-CoA; TG(18:0/20:3(5Z,8Z,11Z)/24:0); Tetracosanoyl-CoA; Water

Reactions:
1. NADH + Dihydroxyacetone phosphate + Hydrogen Ion => NAD + Glycerol 3-phosphate; catalyst: Glycerol-3-phosphate dehydrogenase [NAD(+)], cytoplasmic (Gpd1)
2. Stearoyl-CoA + Glycerol 3-phosphate => Coenzyme A + LPA(18:0/0:0); catalyst: Glycerol-3-phosphate acyltransferase 1, mitochondrial (Gpam)
3. Transport: LPA(18:0/0:0) [Mitochondrial Outer Membrane] => LPA(18:0/0:0) [Endoplasmic Reticulum Membrane]
4. LPA(18:0/0:0) + Meadoyl-CoA => Coenzyme A + PA(18:0/20:3(5Z,8Z,11Z)); catalyst: 1-acyl-sn-glycerol-3-phosphate acyltransferase beta (Agpat2)
5. Water + PA(18:0/20:3(5Z,8Z,11Z)) => DG(18:0/20:3(5Z,8Z,11Z)/0:0) + Phosphate; catalyst: Phosphatidate phosphatase LPIN1 (Lpin1)
6. Tetracosanoyl-CoA + DG(18:0/20:3(5Z,8Z,11Z)/0:0) => Coenzyme A + TG(18:0/20:3(5Z,8Z,11Z)/24:0); catalyst: Diacylglycerol O-acyltransferase 1 (Dgat1)

Linked pathways:
Glycolysis via Dihydroxyacetone phosphate

Pathway: De Novo Triacylglycerol Biosynthesis TG(18:0/20:3(5Z,8Z,11Z)/24:0) (SMP0066004, PW067014)